D-Glutamine and D-glutamate metabolism in Paenibacillus sp. IHBB 10380
Subsystem of KBase model GCF_000949425.1, a genome-scale metabolic model of Paenibacillus sp. IHBB 10380. It holds 3 reactions and 3 genes.
The model file names no subsystems; reactions are grouped by the subsystem or pathway that their identifiers have in BiGG, VMH, KEGG or MetaCyc, so a group may be only a fragment of its pathway.

- ATP + L-Alanine + UDP-MurNAc => ADP + Phosphate + H+ + UDP-N-acetylmuramoyl-L-alanine in the cytosol. UDP-N-acetylmuramate:L-alanine ligase (ADP-forming) (EC 6.3.2.8), encoded by UB51_RS02240.
- ATP + D-Glutamate + UDP-N-acetylmuramoyl-L-alanine => ADP + Phosphate + H+ + UDP-N-acetylmuramoyl-L-alanyl-D-glutamate in the cytosol. UDP-N-acetylmuramoyl-L-alanine:D-glutamate ligase(ADP-forming) (EC 6.3.2.9), encoded by UB51_RS03715.
- L-Glutamate <=> D-Glutamate in the cytosol. glutamate racemase (EC 5.1.1.3), encoded by UB51_RS14470.